Lysine degradation in an organism or community that the file does not name
Subsystem of bin37.fa_assembly.RAST.mdl (vicru93/Community-scale-metabolic-modelling-in-AD), a genome-scale metabolic model of an organism or community that the file does not name. It holds 4 reactions and 10 genes.
The model file names no subsystems; reactions are grouped by the subsystem or pathway that their identifiers have in BiGG, VMH, KEGG or MetaCyc, so a group may be only a fragment of its pathway.

1. L-Lysine 2,3-aminomutase, EC 5.4.3.2
   L-Lysine ⇌ L-beta-Lysine  (cytosol)
   Genes: bin37.fa_assembly.RAST.CDS.1911_mRNA and bin37.fa_assembly.RAST.CDS.1911 and bin37.fa_assembly.RAST.CDS.1495 and bin37.fa_assembly.RAST.CDS.1495_mRNA

2. (3S)-3,6-Diaminohexanoate 5,6-aminomutase, EC 5.4.3.3
   L-beta-Lysine ⇌ (3S,5S)-3,5-Diaminocaproate  (cytosol)
   Genes: bin37.fa_assembly.RAST.CDS.1491 and bin37.fa_assembly.RAST.CDS.1492

3. Butanoyl-CoA:acetoacetate CoA-transferase, EC 2.8.3.9
   Butyrate + Acetoacetyl-CoA → Butyryl-CoA + Acetoacetate  (cytosol)
   Genes: (bin37.fa_assembly.RAST.CDS.1499_mRNA and bin37.fa_assembly.RAST.CDS.1499) or (bin37.fa_assembly.RAST.CDS.1490 and bin37.fa_assembly.RAST.CDS.1490_mRNA)

4. 6-Amino-2-oxohexanoate cyclation
   2-Oxo-6-aminocaproate → H2O + H+ + delta1-Piperideine-2-carboxylate  (cytosol)